De Novo Triacylglycerol Biosynthesis TG(15:0/20:4(5Z,8Z,11Z,14Z)/20:1(11Z)) (SMP0151630)

Organism: Bos taurus
Category: Metabolite Pathway / Metabolic
Propagated by homology from SMP0017364

Reactions among these elements
1. Dihydroxyacetone phosphate + NADH => Glycerol 3-phosphate + NAD; enzyme: Glycerol-3-phosphate dehydrogenase [NAD(+)], cytoplasmic (GPD1)
2. Pentadecanoyl-CoA + Glycerol 3-phosphate => Coenzyme A + LysoPA(15:0/0:0); enzyme: Glycerol-3-phosphate acyltransferase (GNPAT), glycerol-3-phosphate acyltransferase
3. LysoPA(15:0/0:0) + Arachidonyl-CoA => Coenzyme A + PA(15:0/20:4(5Z,8Z,11Z,14Z)); enzyme: 1-Acyl-sn-glycerol-3-phosphate acyltransferase (AGPAT1)
4. PA(15:0/20:4(5Z,8Z,11Z,14Z)) + Water => DG(15:0/20:4(5Z,8Z,11Z,14Z)/0:0) + Phosphate; enzyme: Phosphatidate phosphatase
5. DG(15:0/20:4(5Z,8Z,11Z,14Z)/0:0) + Gondoyl-CoA => TG(15:0/20:4(5Z,8Z,11Z,14Z)/20:1(11Z)) + Coenzyme A; enzyme: Diacylglycerol O-acyltransferase

Proteins
Glycerol-3-phosphate dehydrogenase [NAD(+)], cytoplasmic (GPD1, Q5EA88)

Metabolites
Arachidonyl-CoA; Coenzyme A; DG(15:0/20:4(5Z,8Z,11Z,14Z)/0:0); Dihydroxyacetone phosphate; Glycerol 3-phosphate; Gondoyl-CoA; Hydrogen Ion; LysoPA(15:0/0:0); NAD; NADH; PA(15:0/20:4(5Z,8Z,11Z,14Z)); Pentadecanoyl-CoA; Phosphate; TG(15:0/20:4(5Z,8Z,11Z,14Z)/20:1(11Z)); Water

Summary
A triglyceride (TG, triacylglycerol, TAG, or triacylglyceride) is an ester derived from glycerol and three fatty acids. Triglycerides are the main constituents of body fat in humans and other animals, as well as vegetable fat. They are also present in the blood to enable the bidirectional transference of adipose fat and blood glucose from the liver, and are a major component of human skin oils. (Wikipedia) De novo biosynthesis of triglycerides is also known as the phosphatidic acid pathway, and it is mainly associated with the liver and adipose tissue. All membrane-localized enzymes are coloured dark green in the image. First, dihydroxyacetone phosphate (or glycerone phosphate) from glycolysis is used by the cytosolic enzyme glycerol-3-phosphate dehydrogenase [NAD(+)] to synthesize sn-glycerol 3-phosphate. Second, the mitochondrial outer membrane enzyme glycerol-3-phosphate acyltransferase esterifies an acyl-group to the sn-1 position of sn-glycerol 3-phosphate to form 1-acyl-sn-glycerol 3-phosphate (lysophosphatidic acid or LPA). The next three steps are localized to the endoplasmic reticulum membrane. The enzyme 1-acyl-sn-glycerol-3-phosphate acyltransferase converts LPA into phosphatidic acid (1,2-diacyl-sn-glycerol 3-phosphate) by esterifying an acyl-group to the sn-2 position of the glycerol backbone. Next, magnesium-dependent phosphatidate phosphatase catalyzes the conversion of phosphatidic acid into diacylglycerol. Last, the enzyme diacylglycerol O-acyltransferase synthesizes triacylglycerol from diacylglycerol and a fatty acyl-CoA.

References
PMID 16305752, PMID 16276094, PMID 11860120, PMID 19393038, PMID 11827942, PMID 12077321